Nucleotide metabolism - Enterobacteriaceae endosymbiont of Plateumaris pusilla
KEGG pathway eep01232
Organism: Enterobacteriaceae endosymbiont of Plateumaris pusilla (Prokaryotes > Bacteria > Enterobacteria > unclassified Enterobacteriaceae)
Derived from the reference map by orthology, which does not show that the pathway is active here.
Class: Pathway map

## Deoxyribonucleotide biosynthesis, ADP/GDP/CDP/UDP => dATP/dGTP/dCTP/dUTP (module M00053, partly present)
1) ADP => dADP. dADP + Thioredoxin disulfide + H2O <=> Thioredoxin + ADP (R02017, EC 1.17.4.1). Catalysed by ribonucleoside-diphosphate reductase alpha chain: nrdA (GJT83_02175); ribonucleoside-diphosphate reductase beta chain: nrdB (GJT83_02180).
2) dADP <=> dATP. Reaction R01137. No gene is listed for this step.
3) New starting compound: GDP => dGDP. dGDP + Thioredoxin disulfide + H2O <=> GDP + Thioredoxin (R02019, EC 1.17.4.1). Catalysed by ribonucleoside-diphosphate reductase alpha chain: nrdA; ribonucleoside-diphosphate reductase beta chain: nrdB.
4) dGDP <=> dGTP. Reaction R01857. No gene is listed for this step.
5) New starting compound: CDP => dCDP. dCDP + Thioredoxin disulfide + H2O <=> Thioredoxin + CDP (R02024, EC 1.17.4.1). Catalysed by ribonucleoside-diphosphate reductase alpha chain: nrdA; ribonucleoside-diphosphate reductase beta chain: nrdB.
6) dCDP <=> dCTP. Reaction R02326. No gene is listed for this step.
7) New starting compound: UDP <=> dUDP. dUDP + Thioredoxin disulfide + H2O <=> Thioredoxin + UDP (R02018, EC 1.17.4.1). Catalysed by ribonucleoside-diphosphate reductase alpha chain: nrdA; ribonucleoside-diphosphate reductase beta chain: nrdB.
8) dUDP <=> dUTP. Reaction R02331. No gene is listed for this step.

## Adenine ribonucleotide biosynthesis, IMP => ADP,ATP (module M00049, partly present)
1) IMP => N6-(1,2-Dicarboxyethyl)-AMP. GTP + IMP + L-Aspartate <=> GDP + Orthophosphate + N6-(1,2-Dicarboxyethyl)-AMP (R01135, EC 6.3.4.4). Catalysed by adenylosuccinate synthase: GJT83_00910.
2) N6-(1,2-Dicarboxyethyl)-AMP => AMP. N6-(1,2-Dicarboxyethyl)-AMP <=> Fumarate + AMP (R01083, EC 4.3.2.2). Catalysed by adenylosuccinate lyase: purB (GJT83_02300).
3) AMP <=> ADP. ATP + AMP <=> 2 ADP (R00127, EC 2.7.4.3). Catalysed by adenylate kinase: GJT83_00290.
4) ADP <=> ATP. Reaction R00331. No gene is listed for this step.

## Further reactions
dTMP => dTDP. ATP + dTMP <=> ADP + dTDP (R02094, EC 2.7.4.9). Catalysed by dTMP kinase: GJT83_00455.
GMP <=> GDP. ATP + GMP <=> ADP + GDP (R00332, EC 2.7.4.8). Catalysed by guanylate kinase: GJT83_02360.
UMP <=> UDP. ATP + UMP <=> ADP + UDP (R00158, EC 2.7.4.22). Catalysed by uridylate kinase: pyrH (GJT83_01225).
dGMP <=> dGDP. ATP + dGMP <=> ADP + dGDP (R02090, EC 2.7.4.8). Catalysed by guanylate kinase: GJT83_02360.
dUMP => dUDP. ATP + dUMP <=> ADP + dUDP (R02098, EC 2.7.4.9). Catalysed by dTMP kinase: GJT83_00455.
dAMP <=> dADP. ATP + dAMP <=> ADP + dADP (R01547, EC 2.7.4.3). Catalysed by adenylate kinase: GJT83_00290.
